# Sulfur metabolism - Escherichia coli O78:H11:K80 H10407 (ETEC)
KEGG pathway elh00920
Organism: Escherichia coli O78:H11:K80 H10407 (ETEC) (Prokaryotes > Bacteria > Enterobacteria > Escherichia)
Derived from the reference map by orthology, which does not show that the pathway is active here.
Class: Metabolism > Energy metabolism

Sulfur is an essential element for life and the metabolism of organic sulfur compounds plays an important role in the global sulfur cycle. Sulfur occurs in various oxidation states ranging from +6 in sulfate to -2 in sulfide (H2S). Sulfate reduction can occur in both an energy consuming assimilatory pathway and an energy producing dissimilatory pathway. The assimilatory pathway, which is found in a wide range of organisms, produces reduced sulfur compounds for the biosynthesis of S-containing amino acids and does not lead to direct excretion of sulfide. In the dissimilatory pathway, which is restricted to obligatory anaerobic bacterial and archaeal lineages, sulfate (or sulfur) is the terminal electron acceptor of the respiratory chain producing large quantities of inorganic sulfide. Both pathways start from the activation of sulfate by reaction with ATP to form adenylyl sulfate (APS). In the assimilatory pathway APS is converted to 3'-phosphoadenylyl sulfate (PAPS) and then reduced to sulfite, and sulfite is further reduced to sulfide by the assimilatory sulfite reductase. In the dissimilatory pathway APS is directly reduced to sulfite, and sulfite is further reduced to sulfide by the dissimilatory sulfite reductase. The capacity for oxidation of sulfur is quite widespread among bacteria and archaea, comprising phototrophs and chemolithoautotrophs. The SOX (sulfur-oxidation) system is a well-known sulfur oxidation pathway and is found in both photosynthetic and non-photosynthetic sulfur-oxidizing bacteria. Green sulfur bacteria and purple sulfur bacteria carry out anoxygenic photosynthesis with reduced sulfur compounds such as sulfide and elemental sulfur, as well as thiosulfate (in some species with the SOX system), as the electron donor for photoautotrophic growth. In some chemolithoautotrophic sulfur oxidizers (such as Thiobacillus denitrificans), it has been suggested that dissimilatory sulfur reduction enzymes operate in the reverse direction, forming a sulfur oxidation pathway from sulfite to APS and then to sulfate.

## Assimilatory sulfate reduction, sulfate => H2S (module M00176, complete in this genome)
Step 1: Sulfate <=> Adenylyl sulfate. ATP + Sulfate <=> Diphosphate + Adenylyl sulfate (R00529, EC 2.7.7.4). Catalysed by sulfate adenylyltransferase subunit 1: ETEC_2942; sulfate adenylyltransferase subunit 2: ETEC_2943.
Step 2: Adenylyl sulfate => 3'-Phosphoadenylyl sulfate. ATP + Adenylyl sulfate <=> ADP + 3'-Phosphoadenylyl sulfate (R00509, EC 2.7.1.25). Catalysed by adenylylsulfate kinase: ETEC_2941.
Step 3: 3'-Phosphoadenylyl sulfate => Sulfite. Thioredoxin + 3'-Phosphoadenylyl sulfate <=> Thioredoxin disulfide + Sulfite + Adenosine 3',5'-bisphosphate (R02021, EC 1.8.4.8). Catalysed by phosphoadenosine phosphosulfate reductase: ETEC_2955.
Step 4: Sulfite <=> Hydrogen sulfide. Hydrogen sulfide + 3 NADP+ + 3 H2O <=> Sulfite + 3 NADPH + 3 H+ (R00858, EC 1.8.1.2). Catalysed by sulfite reductase (NADPH) flavoprotein alpha-component: ETEC_2957; sulfite reductase (NADPH) hemoprotein beta-component: ETEC_2956.

## Cysteine biosynthesis, serine => cysteine (module M00021, complete in this genome)
Step 1: L-Serine => O-Acetyl-L-serine. L-Serine + Acetyl-CoA <=> O-Acetyl-L-serine + CoA (R00586, EC 2.3.1.30). Catalysed by serine O-acetyltransferase: ETEC_3850, ETEC_4728.
Step 2: O-Acetyl-L-serine + Hydrogen sulfide => L-Cysteine. O-Acetyl-L-serine + Hydrogen sulfide <=> L-Cysteine + Acetate (R00897, EC 2.5.1.47). Catalysed by cysteine synthase: ETEC_2527.

## Further reactions
* 3'-Phosphoadenylyl sulfate => Adenylyl sulfate. 3'-Phosphoadenylyl sulfate + H2O <=> Adenylyl sulfate + Orthophosphate (R00508, EC 3.1.3.7). Catalysed by 3'(2'), 5'-bisphosphate nucleotidase: ETEC_4567.
* O-Succinyl-L-homoserine + Hydrogen sulfide => Succinate + L-Homocysteine. O-Succinyl-L-homoserine + Hydrogen sulfide <=> L-Homocysteine + Succinate (R01288, EC 2.5.1.48). Catalysed by cystathionine gamma-synthase: ETEC_4208.
* Dimethyl sulfoxide => Dimethyl sulfide. Dimethyl sulfide + Menaquinone + H2O <=> Dimethyl sulfoxide + Menaquinol (R09501, EC 1.8.5.3). Catalysed by anaerobic dimethyl sulfoxide reductase subunit A: ETEC_0962; anaerobic dimethyl sulfoxide reductase subunit B: ETEC_0963; anaerobic dimethyl sulfoxide reductase subunit C: ETEC_0964.
* Thiosulfate => Sulfite. Thiosulfate + Cyanide ion <=> Sulfite + Thiocyanate (R01931, EC 2.8.1.1). Catalysed by thiosulfate/3-mercaptopyruvate sulfurtransferase: ETEC_2678; thiosulfate sulfurtransferase: ETEC_3674; thiosulfate sulfurtransferase: ETEC_1412.
* Thiosulfate <=> Hydrogen sulfide + Sulfite. Thiosulfate + Menaquinol <=> Sulfite + Hydrogen sulfide + Menaquinone (R10149, EC 1.8.5.5). Catalysed by thiosulfate reductase cytochrome b subunit: ETEC_1703.
* L-Homoserine => O-Succinyl-L-homoserine. Succinyl-CoA + L-Homoserine <=> CoA + O-Succinyl-L-homoserine (R01777, EC 2.3.1.46). Catalysed by homoserine O-succinyltransferase/O-acetyltransferase: ETEC_4268.
* Taurine => Sulfite. Taurine + 2-Oxoglutarate + Oxygen <=> Sulfite + Aminoacetaldehyde + Succinate + CO2 (R05320, EC 1.14.11.17). Catalysed by taurine dioxygenase: ETEC_0422.
* Alkanesulfonate => Sulfite. Alkanesulfonate + Reduced FMN + Oxygen <=> Aldehyde + FMN + Sulfite + H2O (R07210, EC 1.14.14.5). Catalysed by FMN reductase: ETEC_1005; alkanesulfonate monooxygenase: ETEC_1003.
* Methanesulfonic acid => Sulfite. Methanesulfonic acid + Reduced FMN + Oxygen <=> FMN + Sulfite + H2O + Formaldehyde (R10206, EC 1.14.14.34, 1.14.14.5). Catalysed by FMN reductase: ETEC_1005; alkanesulfonate monooxygenase: ETEC_1003.

## Other genes on the map
* ETEC_2535: sulphate ABC transporter, ATP-binding protein [K02045; EC 7.3.2.3]
* ETEC_2537: sulphate ABC transporter, permease protein [K02046]
* ETEC_2536: sulphate ABC transporter, permease protein [K02047]
* ETEC_2538: thiosulphate ABC transporter, substrate-binding protein [K02048]
* ETEC_0420: taurine ABC transporter, ATP-binding protein [K10831; EC 7.6.2.7]
* ETEC_0419: taurine ABC transporter, substrate-binding protein (sulfate starvation induced protein) [K15551]
* ETEC_0421: taurine ABC transporter, permease protein [K15552]
* ETEC_1004: putative aliphatic sulfonates ABC transporter, substrate-binding protein [K15553]
* ETEC_1002: putative aliphatic sulfonates ABC transporter, permease protein [K15554]
* ETEC_1001: putative aliphatic sulfonates ABC transporter, ATP-binding protein [K15555; EC 7.6.2.14]
* ETEC_4186: sulfate-binding protein (sulfate starvation-induced protein 2) [K23163]

## Modules complete in this genome
* Cysteine biosynthesis, serine => cysteine (M00021)
* Assimilatory sulfate reduction, sulfate => H2S (M00176)
